One subsystem of Model Exported from COBRA Toolbox (emilpaulitz/PCM), a genome-scale metabolic model of an organism or community that the file does not name: 8 reactions and 10 genes.

1. alpha-D-Glucose 6-phosphate ketol-isomerase, EC 5.3.1.9, 5.1.3.15
   alpha-D-Glucose 6-phosphate <-> 2 H+, proton + beta-D-glucose 6-phosphate  (chloroplast)
   Genes: ATBay_0_4G31590

2. D-xylulose-5-phosphate:thiamin diphosphate glycolaldehydetransferase;, EC 2.2.1.1
   ThPP, Thiamine pyrophosphate + 2 H+, proton + Xylulose 5-phosphate <-> Glyceraldehyde 3-phosphate + alpha,beta-Dihydroxyethyl-TPP  (chloroplast)
   Genes: ATBay_0_2G44610 or ATBay_0_3G56200

3. sedoheptulose-7-phosphate:D-glyceraldehyde-3-phosphate glyceronetransferase, EC 2.2.1.2
   2 H+, proton + Glyceraldehyde 3-phosphate + Sedoheptulose 7-phosphate <-> D-Fructose 6-phosphate + Erythrose 4-phosphate  (chloroplast)
   Genes: ATBay_0_5G21200

4. alpha-D-Glucose 6-phosphate ketol-isomerase, EC 5.3.1.9
   alpha-D-Glucose 6-phosphate <-> D-Fructose 6-phosphate  (chloroplast)
   Genes: ATBay_0_4G31590

5. D-sedoheptulose-7-phosphate:thiamin diphosphate glycolaldehydetransferase, EC 2.2.1.1
   ThPP, Thiamine pyrophosphate + 2 H+, proton + Sedoheptulose 7-phosphate <-> D-Ribose 5-phosphate + alpha,beta-Dihydroxyethyl-TPP  (chloroplast)
   Genes: ATBay_0_2G44610 or ATBay_0_3G56200

6. D-ribose-5-phosphate aldose-ketose-isomerase, EC 5.3.1.6
   D-Ribose 5-phosphate <-> Ribulose 5-phosphate  (chloroplast)
   Genes: ATBay_0_3G13900

7. D-Ribulose-5-phosphate 3-epimerase, EC 5.1.3.1
   Ribulose 5-phosphate <-> Xylulose 5-phosphate  (chloroplast)
   Genes: ATBay_0_5G60030

8. beta-D-glucose-6-phosphate:NADP+ 1-oxoreductase, EC 1.1.1.49
   NADP+ + beta-D-glucose 6-phosphate -> NADPH + H+, proton + Glucono-delta-lactone-6-phosphate  (chloroplast)
   Genes: ATBay_0_1G18300 or ATBay_0_1G32730 or ATBay_0_5G20910 or ATBay_0_5G36050

Genes: ATBay_0_3G13900, ATBay_0_5G60030, ATBay_0_1G18300, ATBay_0_1G32730, ATBay_0_5G20910, ATBay_0_5G36050, ATBay_0_4G31590, ATBay_0_2G44610, ATBay_0_3G56200, ATBay_0_5G21200

Subsystem: Oxidative phosphate pentose cycle